HOT1A3_RAST_annotation_gapfill_model_SEED_model (wosnat/HOT1A3-model): Phenylpropanoid biosynthesis
Organism: an organism or community that the file does not name
4 reactions and 1 gene.
The model file names no subsystems; reactions are grouped by the subsystem or pathway that their identifiers have in BiGG, VMH, KEGG or MetaCyc, so a group may be only a fragment of its pathway.

- H2O + NAD + Sinapaldehyde ⇌ NADH + 2 H+ + Sinapate in the cytosol_0. sinapoyl aldehyde:NAD oxidoreductase (EC 1.2.1.68), encoded by ACZ81_RS07325.
- H2O + NADP + Sinapaldehyde ⇌ NADPH + 2 H+ + Sinapate in the cytosol_0. sinapoyl aldehyde:NADP oxidoreductase (EC 1.2.1.68), encoded by ACZ81_RS07325.
- H2O + NAD + Ferulaldehyde ⇌ NADH + 2 H+ + Ferulate in the cytosol_0. Coniferyl aldehyde:NAD oxidoreductase (EC 1.2.1.68), encoded by ACZ81_RS07325.
- H2O + NADP + Ferulaldehyde ⇌ NADPH + 2 H+ + Ferulate in the cytosol_0. Coniferyl aldehyde:NADP oxidoreductase (EC 1.2.1.68), encoded by ACZ81_RS07325.